Cyanoamino acid metabolism in Staphylococcus intermedius
Subsystem of 1285.5 (emmamglass/ProbioticsAndWomensHealth), a genome-scale metabolic model of Staphylococcus intermedius. It holds 3 reactions and 4 genes.
The model file names no subsystems; reactions are grouped by the subsystem or pathway that their identifiers have in BiGG, VMH, KEGG or MetaCyc, so a group may be only a fragment of its pathway.
The model names genes by KEGG entries, such as ssch:LH95_08995. These are probably homologs, not this organism's own genes.

- Formamide + H2O -> Formate + NH3 in the cytosol. Formamidase (EC 3.5.1.49), encoded by ssch:LH95_08995 or vhl:BME96_15440.
- H2O + (R)-Prunasin <-> Mandelonitrile + ALPHA-D-GLUCOSE in the cytosol. (R)-Prunasin beta-D-glucohydrolase (EC 3.2.1.118), encoded by now:GBF35_11770 or mfol:DXT68_14260.
- (R)-Prunasin + ALPHA-D-GLUCOSE <-> (R)-Amygdalin + H2O in the cytosol. amygdalin beta-glucosidase (EC 3.2.1.117), encoded by now:GBF35_11770 or mfol:DXT68_14260.

Genes: ssch:LH95_08995, vhl:BME96_15440, now:GBF35_11770, mfol:DXT68_14260